BiGGr 316407_41: Glycine and Serine Metabolism
Organism: Escherichia coli str. K-12 substr. W3110 (genome 316407.41)
18 reactions and 20 genes.
The model file names no subsystems; reactions are grouped by the subsystem or pathway that their identifiers have in BiGG, VMH, KEGG or MetaCyc, so a group may be only a fragment of its pathway.

- NAD(1-) + L-threonine zwitterion => L-2-amino-3-oxobutanoic acid + hydron + NADH(2-) in the cytosol. L-threonine dehydrogenase (EC 1.1.1.103), encoded by IHCJIIMH_03576 or IHCJIIMH_03604.
- acetyl-CoA(4-) + glycine <=> L-2-amino-3-oxobutanoic acid + coenzyme A(4-) in the cytosol. glycine C-acetyltransferase (EC 2.3.1.29, 2.3.1.37), encoded by IHCJIIMH_03575.
- (S)-2-hydroxyglutarate(2-) + NAD(1-) <=> 2-oxoglutarate(2-) + hydron + NADH(2-) in the cytosol. (S)-alpha-hydroxyglutarate dehydrogenase (EC 1.1.1.272, 1.1.1.399, 1.1.1.), encoded by IHCJIIMH_02843.
- NAD(1-) + (R)-2-hydroxyglutarate(2-) <=> 2-oxoglutarate(2-) + hydron + NADH(2-) in the cytosol. (R)-alpha-hydroxyglutarate dehydrogenase, encoded by IHCJIIMH_02843.
- NADP(3-) + L-serine <=> L-3-oxoalanine zwitterion + hydron + NADPH(4-) in the cytosol. L-serine dehydrogenase (EC 1.1.1.276), encoded by IHCJIIMH_01462.
- NADP(3-) + D-serine <=> L-3-oxoalanine zwitterion + hydron + NADPH(4-) in the cytosol. D-serine dehydrogenase, encoded by IHCJIIMH_01462.
- ATP(4-) + D-glycerate => 2-phosphonato-D-glycerate(3-) + ADP(3-) + hydron in the cytosol. glycerate kinase (EC 2.7.1.165, 2.7.1.31), encoded by IHCJIIMH_03025.
- H2O + O-phosphonato-L-serine(2-) => phosphate + L-serine in the periplasm. phospho-L-serine phosphatase (periplasmic) (EC 3.1.3.3), encoded by IHCJIIMH_03977 or IHCJIIMH_00292.
- H2O + dioxygen + sarcosine => formaldehyde + glycine + hydrogen peroxide in the cytosol. sarcosine oxidase (EC 1.5.3.1), encoded by IHCJIIMH_00968.
- L-serine + (6S)-5,6,7,8-tetrahydrofolate(2-) <=> glycine + H2O + (6R)-5,10-methylenetetrahydrofolate(2-) in the cytosol. glycine hydroxymethyltransferase, reversible (EC 2.1.2.1), encoded by IHCJIIMH_02487.
- 4-hydroxy-L-threonine <=> (Z)-1,2-ethenediol + glycine in the cytosol. 4-hydroxy-L-threonine aldolase, encoded by IHCJIIMH_00778.
- 3-(1H-indol-3-yl)-2-(methylamino)propanoic acid + H2O + dioxygen => formaldehyde + hydrogen peroxide + L-tryptophan zwitterion in the cytosol. N-methyltryptophan oxidase (EC 1.5.3.2), encoded by IHCJIIMH_00968.
- 3-phosphonato-D-glycerate(3-) + NAD(1-) => 3-phosphonatooxypyruvate(3-) + hydron + NADH(2-) in the cytosol. phosphoglycerate dehydrogenase (EC 1.1.1.95), encoded by IHCJIIMH_02843.
- 3-phosphonatooxypyruvate(3-) + L-glutamate(1-) => 2-oxoglutarate(2-) + O-phosphonato-L-serine(2-) in the cytosol. phosphoserine transaminase (EC 2.6.1.52), encoded by IHCJIIMH_00815.
- H2O + O-phosphonato-L-serine(2-) => phosphate + L-serine in the cytosol. phosphoserine phosphatase (L-serine) (EC 3.1.3.3), encoded by IHCJIIMH_04321.
- L-serine => ammonium + pyruvate in the cytosol. L-serine deaminase (EC 4.3.1.15, 4.3.1.17, 4.3.1.19), encoded by IHCJIIMH_03015 or IHCJIIMH_01741 or IHCJIIMH_02727 or IHCJIIMH_03482 or IHCJIIMH_03021.
- D-serine => ammonium + pyruvate in the cytosol. D-serine deaminase (EC 4.3.1.18), encoded by IHCJIIMH_02298.
- (S)-2-hydroxyglutarate(2-) + dioxygen => 2-oxoglutarate(2-) + hydrogen peroxide in the cytosol. S-2-hydroxyglutarate oxidase, encoded by IHCJIIMH_02588.